One carbon pool by folate in an organism or community that the file does not name
Subsystem of Bdivergens1802A (maureencarey/paradigm), a genome-scale metabolic model of an organism or community that the file does not name. It holds 4 reactions and 4 genes.
The model file names no subsystems; reactions are grouped by the subsystem or pathway that their identifiers have in BiGG, VMH, KEGG or MetaCyc, so a group may be only a fragment of its pathway.

- Folate + H+ + NADPH -> 7,8-Dihydrofolate + NADP+ in the cytoplasm. Folate reductase (EC 1.5.1.3), encoded by Bdiv_030660-t42_1-p1.
- 7,8-Dihydrofolate + H+ + NADH -> NAD+ + 5,6,7,8-Tetrahydrofolate in the cytoplasm. Dihydrofolate reductase (NAD+) (EC 1.5.1.3), encoded by Bdiv_030660-t42_1-p1.
- S Aminomethyldihydrolipoylprotein + 5,6,7,8-Tetrahydrofolate -> Dihydrolipolprotein + 5,10-Methylenetetrahydrofolate + Ammonium in the cytoplasm. Glycine cleavage complex (EC 2.1.2.10), encoded by Bdiv_000350c or Bdiv_037210.
- S Aminomethyldihydrolipoylprotein + H+ + 5,6,7,8-Tetrahydrofolate -> Dihydrolipolprotein + 5,10-Methylenetetrahydrofolate + Ammonium in the cytoplasm. 5,10-Methenyltetrahydrofolate aminomethyltransferase (ammonia-forming) (EC 2.1.2.10), encoded by Bdiv_037210 or Bdiv_001910-t42_1-p1 or Bdiv_000350c.

Genes: Bdiv_030660-t42_1-p1, Bdiv_000350c, Bdiv_037210, Bdiv_001910-t42_1-p1